Glycine, serine and threonine metabolism in [Clostridium] scindens
Subsystem of 29347.0 (lanl/friendlyNets), a genome-scale metabolic model of [Clostridium] scindens. It holds 23 reactions and 50 genes.
The model file names no subsystems; reactions are grouped by the subsystem or pathway that their identifiers have in BiGG, VMH, KEGG or MetaCyc, so a group may be only a fragment of its pathway.

1. ATP:L-aspartate 4-phosphotransferase (rxn00337_c0), EC 2.7.2.4
   ATP + L-Aspartate <-> 4-Phospho-L-aspartate + ADP  (cytosol)
   Genes: QYX25416.1 or QYX26016.1

2. L-Aspartate-4-semialdehyde:NADP+ oxidoreductase (phosphorylating) (rxn01643_c0), EC 1.2.1.11
   NADPH + H+ + 4-Phospho-L-aspartate -> NADP + Phosphate + L-Aspartate4-semialdehyde  (cytosol)
   Genes: QYX25582.1

3. L-Homoserine:NAD+ oxidoreductase (rxn01301_c0), EC 1.1.1.3
   L-Homoserine + NAD <-> NADH + H+ + L-Aspartate4-semialdehyde  (cytosol)
   Genes: QYX25790.1 or QYX26018.1

4. L-Homoserine:NADP+ oxidoreductase (rxn01302_c0), EC 1.1.1.3
   NADP + L-Homoserine <-> NADPH + H+ + L-Aspartate4-semialdehyde  (cytosol)
   Genes: QYX25790.1 or QYX26018.1

5. ATP:(R)-glycerate 3-phosphotransferase (rxn01102_c0), EC 2.7.1.31
   Glycerate + ATP -> 3-Phosphoglycerate + ADP + H+  (cytosol)
   Genes: QYX27955.1

6. 3-Phospho-D-glycerate:NAD+ 2-oxidoreductase (rxn01101_c0), EC 1.1.1.95
   NAD + 3-Phosphoglycerate <-> 3-Phosphonooxypyruvate + NADH + H+  (cytosol)
   Genes: QYX25749.1 or QYX26733.1 or QYX28662.1 or QYX27110.1 or QYX27387.1 or QYX25994.1 or QYX27857.1 or QYX26713.1 or QYX27099.1 or QYX27502.1 or QYX26938.1 or QYX25906.1

7. 3-Phosphoserine:2-oxoglutarate aminotransferase (rxn02914_c0), EC 2.6.1.52
   phosphoserine + 2-Oxoglutarate <-> L-Glutamate + 3-Phosphonooxypyruvate  (cytosol)
   Genes: QYX28661.1

8. Sarcosine:oxygen oxidoreductase (demethylating) (rxn00433_c0), EC 1.5.3.1
   Sarcosine + H2O + O2 -> Formaldehyde + H2O2 + Glycine  (cytosol)
   Genes: QYX26288.1

9. 5,10-Methylenetetrahydrofolate:glycine hydroxymethyltransferase (rxn00692_c0), EC 2.1.2.1
   H2O + Glycine + 5-10-Methylenetetrahydrofolate <-> Tetrahydrofolate + L-Serine  (cytosol)
   Genes: QYX25834.1

10. L-serine ammonia-lyase (rxn00165_c0), EC 4.2.1.13, 4.3.1.17, 4.3.1.19
   L-Serine -> NH3 + Pyruvate  (cytosol)
   Genes: ((QYX28349.1 or QYX26583.1) and (QYX26582.1 or QYX28350.1)) or QYX28758.1

11. S-aminomethyldihydrolipoylprotein:(6S)-tetrahydrofolate aminomethyltransferase (ammonia-forming) (rxn06600_c0), EC 2.1.2.10
   Tetrahydrofolate + S-Aminomethyldihydrolipoylprotein -> NH3 + 5-10-Methylenetetrahydrofolate + Dihydrolipolprotein  (cytosol)
   Genes: QYX25661.1 and QYX25662.1

12. dihydrolipoylprotein:NAD+ oxidoreductase (rxn06493_c0), EC 1.8.1.4
   Dihydrolipolprotein + NAD <-> Lipoylprotein + NADH + H+  (cytosol)
   Genes: QYX25658.1

13. glycine:lipoylprotein oxidoreductase (decarboxylating and acceptor-aminomethylating) (rxn06377_c0), EC 1.4.4.2
   Glycine + H+ + Lipoylprotein -> S-Aminomethyldihydrolipoylprotein + CO2  (cytosol)
   Genes: QYX25660.1 or QYX25659.1

14. L-threonine acetaldehyde-lyase (glycine-forming) (rxn00541_c0), EC 4.1.2.5
   L-Threonine <-> Glycine + Acetaldehyde  (cytosol)
   Genes: QYX26392.1

15. L-Allothreonine acetaldehyde-lyase (rxn04142_c0), EC 4.1.2.48, 4.1.2.49, 4.1.2.5
   L-Allothreonine <-> Glycine + Acetaldehyde  (cytosol)
   Genes: QYX26392.1

16. Acetyl-CoA:glycine C-acetyltransferase (rxn00274_c0), EC 2.3.1.29
   Acetyl-CoA + Glycine -> CoA + L-2-Amino-acetoacetate  (cytosol)
   Genes: QYX26184.1

17. L-Threonine:NAD+ oxidoreductase (rxn01068_c0), EC 1.1.1.103
   NAD + L-Threonine <-> L-2-Amino-acetoacetate + NADH + H+  (cytosol)
   Genes: QYX26690.1 or QYX27420.1 or QYX26185.1

18. Succinyl-CoA:glycine C-succinyl-transferase(decarboxylating) (rxn00599_c0), EC 2.3.1.37
   Glycine + H+ + Succinyl-CoA -> CoA + CO2 + 5-Aminolevulinate  (cytosol)

19. O-phospho-L-homoserine phosphate-lyase (adding water;L-threonine-forming) (rxn01069_c0), EC 4.2.3.1, 4.2.99.2
   O-Phospho-L-homoserine + H2O -> Phosphate + L-Threonine  (cytosol)
   Genes: QYX26133.1

20. L-threonine ammonia-lyase (2-oxobutanoate-forming) (rxn00737_c0), EC 4.3.1.19
   L-Threonine -> 2-Oxobutyrate + NH3  (cytosol)
   Genes: QYX28758.1

21. D-serine ammonia-lyase (rxn00166_c0), EC 4.3.1.18
   D-Serine -> NH3 + Pyruvate  (cytosol)
   Genes: QYX28305.1

22. choline dehydrogenase (rxn10770_c0), EC 1.1.1.1
   NAD + Choline <-> Betaine aldehyde + NADH + H+  (cytosol)
   Genes: QYX27466.1 or QYX26448.1 or QYX26940.1 or QYX27462.1 or QYX27878.1 or QYX27503.1 or QYX27409.1 or QYX26936.1 or QYX26301.1 or QYX25664.1 or QYX27410.1 or QYX28945.1

23. CYSTAGLY-RXN (rxn30633_c0)
   H2O + (2R)-2-azaniumyl-4-{[(2R)-2-azaniumyl-2-carboxylatoethyl]sulfanyl}butanoate -> NH3 + L-Cysteine + 2-Oxobutyrate  (cytosol)

Genes: QYX28349.1, QYX26583.1, QYX26582.1, QYX28350.1, QYX28758.1, QYX25658.1, QYX25416.1, QYX26016.1, QYX27955.1, QYX25834.1, QYX26288.1, QYX25790.1, QYX26018.1, QYX25582.1, QYX26133.1, QYX25660.1, QYX25659.1, QYX25749.1, QYX26733.1, QYX28662.1, QYX27110.1, QYX27387.1, QYX25994.1, QYX27857.1, QYX26713.1, QYX27099.1, QYX27502.1, QYX26938.1, QYX25906.1, QYX25661.1, QYX25662.1, QYX26690.1, QYX27420.1, QYX26185.1, QYX28305.1, QYX26392.1, QYX27466.1, QYX26448.1, QYX26940.1, QYX27462.1, QYX27878.1, QYX27503.1, QYX27409.1, QYX26936.1, QYX26301.1, QYX25664.1, QYX27410.1, QYX28945.1, QYX26184.1, QYX28661.1